One subsystem of AGORA2 Escherichia coli 2860050, a genome-scale metabolic model of Escherichia coli 2860050, version 2.01: 19 reactions and 33 genes.

1. 3, 4-Dihydroxyphenylethyleneglycol:NAD+ Oxidoreductase, EC 1.1.1.1
   3,4-Dihydroxymandelaldehyde + H+ + NADH ⇌ 3,4-Dihydroxyphenylethyleneglycol + NAD+  (cytosol)
   Genes: EC2860050_RS08350 or WP_001443420.1 or EC2860050_RS07020 or EC2860050_RS20195 or EC2860050_RS01480 or WP_000737335.1 or WP_001355796.1 or EC2860050_RS23985

2. 3-Hydroxyphenylacetate,NADH:oxygen oxidoreductase (3-hydroxylating), EC 1.14.13.3
   3-Hydroxyphenylacetate + H+ + NADH + O2 → (3,4-dihydroxyphenyl)acetate + H2O + NAD+  (cytosol)
   Genes: EC2860050_RS24570 or WP_001175460.1

3. 3,4-dihydroxyphenylacetate 2,3-dioxygenase, EC 1.13.11.15
   (3,4-dihydroxyphenyl)acetate + O2 → 5-Carboxymethyl-2-hydroxymuconate semialdehyde + H+  (cytosol)
   Genes: (EC2860050_RS24600 or WP_000516990.1) or (WP_000516990.1 or EC2860050_RS24600)

4. 4 carboxy 2 hydroxymuconate 6 semialdehyde dehydrogenase, EC 1.1.1.312
   5-Carboxymethyl-2-hydroxymuconate semialdehyde + H2O + NAD+ → 5-Carboxymethyl-2-hydroxymuconate + 2 H+ + NADH  (cytosol)
   Genes: WP_000757510.1 or EC2860050_RS24605

5. 5 carboxymethyl 2 hydroxymuconate delta isomerase, EC 5.3.3.10
   5-Carboxymethyl-2-hydroxymuconate ⇌ 5-Carboxy-2-oxohept-3-enedioate  (cytosol)
   Genes: EC2860050_RS24595

6. 5 carboxy 2 oxohept 3 enedioate decarboxylation, EC 4.1.1.68
   5-Carboxy-2-oxohept-3-enedioate + H+ → 2-Hydroxyhepta-2-4-dienedioate + CO2  (cytosol)
   Genes: EC2860050_RS24610

7. 2-hydroxyhepta-2,4-diene-1,7-dioate isomerase, EC 4.1.1.68
   2-Hydroxyhepta-2-4-dienedioate ⇌ 2-Oxohept-3-ene-1,7-dioate  (cytosol)
   Genes: EC2860050_RS24610 or WP_000679090.1

8. 2-oxo-hept-3-ene-1,7-dioate hydratase, EC 4.2.1.-
   2-Oxohept-3-ene-1,7-dioate + H2O → 2,4-Dihydroxyhept-2-enedioate  (cytosol)
   Genes: EC2860050_RS24590 or WP_000459750.1

9. 2,4-dihydroxyhept-2-ene-1,7-dioic acid aldolase, EC 4.1.2.52
   2,4-Dihydroxyhept-2-enedioate → Pyruvate + Succinic semialdehyde  (cytosol)
   Genes: EC2860050_RS24585 or WP_000431702.1

10. Arogenate dehydrogenase (NAD+), EC 1.3.1.43
   L-Arogenate + NAD+ ⇌ CO2 + NADH + L-tyrosine  (cytosol)
   Genes: 1116021.3.2854_10_23.peg

11. 2-iminoacetate synthase
   S-Adenosyl-L-methionine + NADPH + L-tyrosine ⇌ 5-Deoxyadenosine + H+ + Iminoglycine + L-methionine + NADP+ + p-Cresol  (cytosol)
   Genes: 1116021.3.4405.peg

12. Tyrosine Transaminase, EC 2.6.1.1, 2.6.1.5, 2.6.1.57, 2.6.1.9
   2-Oxoglutarate + L-tyrosine ⇌ 3-(4-hydroxyphenyl)pyruvate + L-glutamate  (cytosol)
   Genes: 1116021.3.2281_20.peg or 1116021.3.4478_16.peg or 1116021.3.4651_21.peg or 1116021.3.967_21.peg

13. 4-Hydroxyphenylpyruvate:Oxygen Oxidoreductase, EC 1.13.11.27
   3-(4-hydroxyphenyl)pyruvate + O2 → CO2 + homogentisate  (cytosol)
   Genes: EC2860050_RS23520 or EC2860050_RS23520

14. 4-Hydroxyphenylpyruvate:oxygen oxidoreductase (decarboxylating)
   2 3-(4-hydroxyphenyl)pyruvate + O2 → 2 4-hydroxyphenylacetate + 2 CO2  (cytosol)
   Genes: WP_001711662.1

15. 4-hydroxyphenylacetate,nadh[c]:oxygen oxidoreductase (3-hydroxylating), EC 1.14.13.3
   4-hydroxyphenylacetate + H+ + NADH + O2 → (3,4-dihydroxyphenyl)acetate + H2O + NAD+  (cytosol)
   Genes: WP_001175460.1 or EC2860050_RS24570

16. 3-Maleylpyruvate cis-trans-isomerase
   Maleylpyruvate ⇌ 3-Fumarylpyruvate  (cytosol)
   Genes: WP_001711508.1 or WP_000861334.1

17. prephenate dehydrogenase, EC 1.3.1.12
   NAD+ + Prephenate → 3-(4-hydroxyphenyl)pyruvate + CO2 + NADH  (cytosol)
   Genes: 1116021.3.2854_10_23.peg

18. PrephenateNADP+ oxidoreductase(decarboxylating), EC 1.3.1.13
   NADP+ + Prephenate → 3-(4-hydroxyphenyl)pyruvate + CO2 + NADPH  (cytosol)
   Genes: EC2860050_RS14460

19. Tyramine:Oxygen Oxidoreductase (Deaminating) (Flavin-Containing) (Cytosol), EC 1.4.3.21, 1.4.3.4, 1.4.9.2, 1.4.99.4
   H2O + O2 + Tyramine → (4-hydroxyphenyl)acetaldehyde + Hydrogen peroxide + Ammonium  (cytosol)
   Genes: EC2860050_RS07830

Genes: 1116021.3.4405.peg, EC2860050_RS08350, WP_001443420.1, EC2860050_RS07020, EC2860050_RS20195, EC2860050_RS01480, WP_000737335.1, WP_001355796.1, EC2860050_RS23985, EC2860050_RS23520, WP_001711662.1, EC2860050_RS24570, WP_001175460.1, WP_000757510.1, EC2860050_RS24605, EC2860050_RS24610, EC2860050_RS24595, EC2860050_RS24585, WP_000431702.1, EC2860050_RS24600, WP_000516990.1, WP_000679090.1, 1116021.3.2854_10_23.peg, WP_001711508.1, WP_000861334.1, EC2860050_RS24590, WP_000459750.1, EC2860050_RS14460, EC2860050_RS07830, 1116021.3.2281_20.peg, 1116021.3.4478_16.peg, 1116021.3.4651_21.peg, 1116021.3.967_21.peg

Subsystem: Tyrosine metabolism